One subsystem of AGORA2 Streptococcus pneumoniae GA13494, a genome-scale metabolic model of Streptococcus pneumoniae GA13494, version 2.01: 9 reactions and 8 genes.

1. acyl-carrier protein synthase, EC 2.7.8.7
   apoprotein + CoA -> acyl carrier protein + H+ + adenosine 3,5-bismonophosphate(4-)  (cytosol)
   Genes: SPAR31_RS12690
   MetaNetX MNXR81542

2. 2 dehydropantoate 2 reductase, EC 1.1.1.169
   2-Dehydropantoate + H+ + NADPH <-> NADP+ + (R)-Pantoate  (cytosol)
   Genes: SPAR31_RS06530
   MetaNetX MNXR1788

3. Pantothenate Kinase, EC 2.7.1.33
   ATP + (R)-Pantothenate -> D-4-Phosphopantothenate + ADP + H+  (cytosol)
   Genes: 760772.3.832_7.peg
   Rhea 16376; KEGG R03018; MetaNetX MNXR103050

4. Phosphopantothenate-Cysteine Ligase, EC 6.3.2.-, 6.3.2.5
   D-4-Phosphopantothenate + ATP + L-cysteine -> N-((R)-4-Phosphopantothenoyl)-L-cysteine + AMP + H+ + Diphosphate  (cytosol)
   Genes: SPAR31_RS10070
   Rhea 25159; KEGG R04230; MetaNetX MNXR103120

5. Phosphopantothenoylcysteine Decarboxylase, EC 4.1.1.36
   N-((R)-4-Phosphopantothenoyl)-L-cysteine + H+ -> CO2 + Pantetheine 4-phosphate  (cytosol)
   Genes: 760772.3.1248.peg
   Rhea 16796; KEGG R03269; MetaNetX MNXR103098

6. Phosphopantetheine Adenylyltransferase (Ec 2.7.7.3)
   ATP + H+ + Pantetheine 4-phosphate -> Dephospho-CoA + Diphosphate  (cytosol)
   Genes: 760772.3.2303_15.peg
   MetaNetX MNXR4514

7. Dephospho Coenzyme A Kinase, EC 2.7.1.24
   ATP + Dephospho-CoA -> ADP + CoA + H+  (cytosol)
   Genes: 760772.3.968_12.peg
   Rhea 18248; KEGG R00130; MetaNetX MNXR97762

8. ATP:Pantothenate 4-Phosphotransferase, EC 2.7.1.33
   ATP + pantetheine <-> ADP + H+ + Pantetheine 4-phosphate  (cytosol)
   Genes: 760772.3.832_7.peg
   MetaNetX MNXR5843

9. (R)-4-Phosphopantothenate:L-Cysteine Ligase Ec:6.3.2.5
   D-4-Phosphopantothenate + CTP + L-cysteine -> N-((R)-4-Phosphopantothenoyl)-L-cysteine + CMP + H+ + Diphosphate  (cytosol)
   Genes: 760772.3.1247.peg
   MetaNetX MNXR4400

Subsystem: CoA synthesis